faecalibacterium_taiwanense (brovolia/bacmodel): Glycine and Serine Metabolism
Organism: Faecalibacterium taiwanense
10 reactions and 13 genes.
The model file names no subsystems; reactions are grouped by the subsystem or pathway that their identifiers have in BiGG, VMH, KEGG or MetaCyc, so a group may be only a fragment of its pathway.

reaction | equation | compartment | EC | gene rule | PMID
4HTHRA: 4-hydroxy-L-threonine aldolase | 4-Hydroxy-L-threonine <=> Glycolaldehyde + Glycine | cytosol | - | - | -
GHMT2r: Glycine hydroxymethyltransferase, reversible | L-Serine + 5,6,7,8-Tetrahydrofolate <=> Glycine + H2O + 5,10-Methylenetetrahydrofolate | cytosol | 2.1.2.1 | DHCEFBOC_01090 | -
GLYCK2: Glycerate kinase | ATP + (R)-Glycerate => D-Glycerate 2-phosphate + ADP + H+ | cytosol | 2.7.1.165, 2.7.1.31 | DHCEFBOC_01184 | -
HSDxi: Homoserine dehydrogenase  NADH   irreversible | L-Aspartate 4-semialdehyde + H+ + NADH => L-Homoserine + NAD+ | cytosol | 1.1.1.3 | DHCEFBOC_02046 | -
PGCD: Phosphoglycerate dehydrogenase | 3-Phospho-D-glycerate + NAD+ => 3-Phosphohydroxypyruvate + H+ + NADH | cytosol | 1.1.1.95 | DHCEFBOC_01172 or DHCEFBOC_02211 | -
PSERT: Phosphoserine transaminase | 3-Phosphohydroxypyruvate + L-Glutamate => 2-Oxoglutarate + O-Phospho-L-serine | cytosol | 2.6.1.52 | DHCEFBOC_02210 | -
PSP_L: Phosphoserine phosphatase (L-serine) | H2O + O-Phospho-L-serine => Phosphate + L-Serine | cytosol | 3.1.3.3 | DHCEFBOC_00220 or DHCEFBOC_00306 or DHCEFBOC_00763 | -
SERD_L: L-serine deaminase | L-Serine => Ammonium + Pyruvate | cytosol | 4.3.1.15, 4.3.1.17, 4.3.1.19 | DHCEFBOC_01834 or DHCEFBOC_02472 or (DHCEFBOC_02472 and DHCEFBOC_02473) | -
SERD_D: D-serine deaminase | D-Serine => Ammonium + Pyruvate | cytosol | 4.3.1.18 | - | -
THRD: L-threonine dehydrogenase | NAD+ + L-Threonine => L-2-Amino-3-oxobutanoate + H+ + NADH | cytosol | 1.1.1.103 | DHCEFBOC_01381 | -